Aminosugar metabolism in Anaerobutyricum hallii DSM 3353
Subsystem of Eubacterium_hallii_DSM_3353_kbase_refined (hzauzqy/Exogenous-Nutrients), a genome-scale metabolic model of Anaerobutyricum hallii DSM 3353. It holds 13 reactions and 13 genes.

- N-Acetyl-D-galactosamine 6-phosphate + H2O -> Acetate + D-galactosamine-6-phosphate in the cytosol. N-acetylgalactosamine-6-phosphate amidohydrolase, encoded by Eubacterium_hallii_DSM_3353.fna_assembly.RAST.CDS.1389.
- N,N-diacetylchitobiose + H2O <-> 2 N-acetyl-D-glucosamine in the cytosol. Hexosaminidase (EC 3.2.1.52), encoded by Eubacterium_hallii_DSM_3353.fna_assembly.RAST.CDS.2590.
- N-acetyl-D-mannosamine 6-phosphate(2-) <-> N-acetyl-D-glucosamine 6-phosphate(2-) in the cytosol. N-acetylmannosamine 6-phosphate epimerase (EC 5.1.3.9), encoded by Eubacterium_hallii_DSM_3353.fna_assembly.RAST.CDS.1387.
- N-acetyl-D-glucosamine 6-phosphate(2-) + H2O -> Acetate + D-Glucosamine 6-phosphate in the cytosol. N-Acetylglucosamine-6-Phosphate Deacetylase (EC 3.5.1.25), encoded by Eubacterium_hallii_DSM_3353.fna_assembly.RAST.CDS.1389.
- D-Glucosamine 6-phosphate + H2O -> D-Fructose 6-phosphate + Ammonium in the cytosol. Glucosamine-6-Phosphate Deaminase (EC 3.5.99.6), encoded by Eubacterium_hallii_DSM_3353.fna_assembly.RAST.CDS.1386.
- D-Fructose 6-phosphate + L-glutamine -> D-Glucosamine 6-phosphate + L-glutamate in the cytosol. Glutamine-Fructose-6-Phosphate Transaminase (EC 2.6.1.16), encoded by Eubacterium_hallii_DSM_3353.fna_assembly.RAST.CDS.720 or Eubacterium_hallii_DSM_3353.fna_assembly.RAST.CDS.1179 or Eubacterium_hallii_DSM_3353.fna_assembly.RAST.CDS.371.
- N-Acetyl-D-glucosamine 1-phosphate + H+ + UTP -> Diphosphate + UDP-N-acetyl-alpha-D-glucosamine(2-) in the cytosol. UDP-N-Acetylglucosamine Diphosphorylase (EC 2.7.7.23), encoded by Eubacterium_hallii_DSM_3353.fna_assembly.RAST.CDS.1325.
- UDP-N-acetyl-alpha-D-glucosamine(2-) <-> UDP-N-acetyl-D-mannosamine in the cytosol. UDP-N-acetylglucosamine 2-epimerase (EC 5.1.3.14), no gene assigned.
- UDP-N-acetyl-D-mannosamine + Undecaprenyl diphospho N-acetyl-glucosamine <-> N-Acetyl-beta-D-mannosaminyl-1,4-N-acetyl-D- glucosaminyldiphosphoundecaprenol + H+ + UDP in the cytosol. beta-1,4-N-acetylmannosaminyltransferase, encoded by Eubacterium_hallii_DSM_3353.fna_assembly.RAST.CDS.279.
- UDP-N-acetyl-alpha-D-glucosamine(2-) <-> UDP-N-acetyl-D-galactosamine(2-) in the cytosol. UDP-N-Acetylglucosamine 4-Epimerase (EC 5.1.3.2, 5.1.3.7), no gene assigned.
- (R)-3-Hydroxytetradecanoyl-[acyl-carrier protein] + UDP-N-acetyl-alpha-D-glucosamine(2-) <-> acyl carrier protein + UDP-3-O-(3-hydroxytetradecanoyl)-N-acetylglucosamine in the cytosol. UDP-N-acetylglucosamine acyltransferase (EC 2.3.1.129), encoded by Eubacterium_hallii_DSM_3353.fna_assembly.RAST.CDS.2107 or Eubacterium_hallii_DSM_3353.fna_assembly.RAST.CDS.956.
- Phosphoenolpyruvate + UDP-N-acetyl-alpha-D-glucosamine(2-) <-> phosphate + UDP-N-acetyl-3-O-(1-carboxyvinyl)-D-glucosamine in the cytosol. UDP-N-acetylglucosamine 1-carboxyvinyltransferase (EC 2.5.1.7), encoded by Eubacterium_hallii_DSM_3353.fna_assembly.RAST.CDS.944.
- UDP-D-galactose(2-) -> UDP-D-galacto-1,4-furanose in the cytosol. UDPgalactopyranose mutase (EC 5.4.99.9), encoded by Eubacterium_hallii_DSM_3353.fna_assembly.RAST.CDS.236.